Cardiolipin Biosynthesis CL(10:0/17:0/17:0/17:0) (SMP0178381, PW180073)

Organism: Homo sapiens
Category: Metabolite Pathway / Metabolic

Summary
Cardiolipin (CL) is an important component of the inner mitochondrial membrane where it constitutes about 20% of the total lipid composition. It is essential for the optimal function of numerous enzymes that are involved in mitochondrial energy metabolism (Wikipedia). Cardiolipin biosynthesis occurs mainly in the mitochondria, but there also exists an alternative synthesis route for CDP-diacylglycerol that takes place in the endoplasmic reticulum. This second route may supplement this pathway. All membrane-localized enzymes are coloured dark green in the image. First, dihydroxyacetone phosphate (or glycerone phosphate) from glycolysis is used by the cytosolic enzyme glycerol-3-phosphate dehydrogenase [NAD(+)] to synthesize sn-glycerol 3-phosphate. Second, the mitochondrial outer membrane enzyme glycerol-3-phosphate acyltransferase esterifies an acyl-group to the sn-1 position of sn-glycerol 3-phosphate to form 1-acyl-sn-glycerol 3-phosphate (lysophosphatidic acid or LPA). Third, the enzyme 1-acyl-sn-glycerol-3-phosphate acyltransferase converts LPA into phosphatidic acid (PA or 1,2-diacyl-sn-glycerol 3-phosphate) by esterifying an acyl-group to the sn-2 position of the glycerol backbone. PA is then transferred to the inner mitochondrial membrane to continue cardiolipin synthesis. Fourth, magnesium-dependent phosphatidate cytidylyltransferase catalyzes the conversion of PA into CDP-diacylglycerol. Fifth, CDP-diacylglycerol--glycerol-3-phosphate 3-phosphatidyltransferase synthesizes phosphatidylglycerophosphate (PGP). Sixth, phosphatidylglycerophosphatase and protein-tyrosine phosphatase dephosphorylates PGP to form phosphatidylglycerol (PG). Last, cardiolipin synthase catalyzes the synthesis of cardiolipin by transferring a phosphatidyl group from a second CDP-diacylglycerol to PG. It requires a divalent metal cation cofactor.

References
PMID 16678169, PMID 21173190, PMID 22409430, PMID 18238778, PMID 24549054, PMID 7772607, PMID 14702039, PMID 17974005